AGORA2 Escherichia coli KTE180: Fatty acid oxidation
Organism: Escherichia coli KTE180
22 reactions and 25 genes.

- Acetyl-CoA + Butanoyl-CoA ⇌ 3-Oxohexanoyl-CoA + CoA in the cytosol. acetyl-CoA C-acyltransferase (butanoyl-CoA) (r) (EC 2.3.1.16), encoded by (WKY_RS03960 or WKY_RS11680 or WP_000438747.1 or WP_000531977.1) or (WP_000656017.1 or WP_000786536.1 or WKY_RS03960 or WKY_RS09210 or WKY_RS11680 or WKY_RS12240).
- Acetyl-CoA + Hexanoyl-CoA (n-C6:0CoA) ⇌ 3-Oxooctanoyl-CoA + CoA in the cytosol. acetyl-CoA C-acyltransferase (hexanoyl-CoA) (r) (EC 2.3.1.16), encoded by WP_000438747.1 or WP_000531977.1 or WKY_RS11680 or WKY_RS03960.
- Acetyl-CoA + Octanoyl-CoA (n-C8:0CoA) ⇌ 3-Oxodecanoyl-CoA + CoA in the cytosol. acetyl-CoA C-acyltransferase (octanoyl-CoA) (r) (EC 2.3.1.16), encoded by WP_000531977.1 or WP_000438747.1 or WKY_RS11680 or WKY_RS03960.
- Acetyl-CoA + Decanoyl-CoA (n-C10:0CoA) ⇌ 3-Oxododecanoyl-CoA + CoA in the cytosol. acetyl-CoA C-acyltransferase (decanoyl-CoA) (r) (EC 2.3.1.16), encoded by WKY_RS11680 or WKY_RS03960 or WP_000531977.1 or WP_000438747.1.
- Acetyl-CoA + Dodecanoyl-CoA (n-C12:0CoA) ⇌ 3-Oxotetradecanoyl-CoA + CoA in the cytosol. acetyl-CoA C-acyltransferase (dodecanoyl-CoA) (r) (EC 2.3.1.16), encoded by WP_000531977.1 or WP_000438747.1 or WKY_RS11680 or WKY_RS03960.
- Acetyl-CoA + Tetradecanoyl-CoA (n-C14:0CoA) ⇌ 3-oxopalmitoyl-CoA(4-) + CoA in the cytosol. acetyl-CoA C-acyltransferase (tetradecanoyl-CoA) (r) (EC 2.3.1.16), encoded by WKY_RS03960 or WKY_RS11680 or WP_000438747.1 or WP_000531977.1.
- H2O + O-Acylcarnitine ⇌ R total + L-Carnitine + H+ in the cytosol. O-Acylcarnitine acylhydrolase, encoded by WKY_RS20105 or WP_000815414.1.
- L-Carnitine + crotonobetainyl-CoA ⇌ L-Carnitinyl-CoA + crotonobetaine in the cytosol. crotonobetainyl-CoA: carnitine CoA transferase (EC 2.8.3.21), encoded by WKY_RS23980.
- gamma-butyrobetainyl-CoA + NAD+ ⇌ crotonobetainyl-CoA + H+ + NADH in the cytosol. Butyrobetainyl-CoA conversion to crotonobetainyl-CoA, no gene assigned.
- cis,cis-11,14-eicosadienoyl-CoA + H2O → CoA + Cis,Cis-11,14-Eicosadienoic Acid + H+ in the cytosol. Acylcoa Hydrolase, Cis, Cis-11, 14-Eicosadienoyl Coenzyme A, encoded by WKY_RS12590 or WKY_RS22235.
- (13Z,16Z)-Docosadi-13,16-enoyl-CoA + H2O ⇌ CoA + 13,16-Docosadienoic acid + 2 H+ in the cytosol. (13Z,16Z)-Docosadi-13,16-enoyl-CoA hydrolase, encoded by WKY_RS22235 or WKY_RS12590.
- H2O + Octanoyl-ACP (n-C8:0ACP) → acyl carrier protein + H+ + octanoate (n-C8:0) in the cytosol. fatty-acyl-ACP hydrolase (EC 3.1.2.21), encoded by WKY_RS12590 or WKY_RS22235.
- acyl carrier protein + Acetyl-CoA ⇌ Acetyl-ACP + CoA in the cytosol. Acetyl Coenzyme A Acp Transacylase (EC 2.3.1.38), encoded by WKY_RS18300 and WKY_RS18280.
- Decanoyl-ACP (n-C10:0ACP) + H2O ⇌ acyl carrier protein + caprate + H+ in the cytosol. fatty-acyl-ACP hydrolase, encoded by WKY_RS12590 or WKY_RS22235.
- acyl carrier protein + Malonyl-CoA ⇌ CoA + Malonyl-[acyl-carrier protein] in the cytosol. Malonyl Coenzyme A-Acp Transacylase (EC 2.3.1.85), encoded by WKY_RS13685 or WP_001680369.1 or WKY_RS18295.
- (S)-3-Hydroxyacyl-CoA + NAD+ ⇌ 3-Oxoacyl-CoA + H+ + NADH in the cytosol. (3S)-3-Hydroxyacyl-CoA:NAD+ oxidoreductase, encoded by WKY_RS03955 or WKY_RS11685.
- 3-Hydroxybutanoyl-CoA + NADP+ ⇌ Acetoacetyl-CoA + 2 H+ + NADPH in the cytosol. (S)-3-Hydroxybutanoyl-CoA:NADP+ oxidoreductase, encoded by WP_000982270.1.
- clupanodonyl CoA + H2O → clupanodonic acid + CoA + H+ in the cytosol. Palmitoyl Coenzyme A Hydrolase (EC 3.1.2.2), encoded by WKY_RS22235 or WKY_RS12590.
- 11Z,14Z,17Z-Eicosatrienoyl Coenzyme A + H2O → 11,14,17-Eicosatrienoic acid + CoA + H+ in the cytosol. Palmitoyl Coenzyme A Hydrolase (EC 3.1.2.2), encoded by WKY_RS22235 or WKY_RS12590.
- adrenyl coenzyme A + H2O → adrenic acid + CoA + H+ in the cytosol. Palmitoyl Coenzyme A Hydrolase (EC 3.1.2.2), encoded by WKY_RS12590 or WKY_RS22235.
- O2 + Palmitoyl-CoA (n-C16:0CoA) + All-trans-Retinol → Retinyl Palmitate + CoA + H2O in the cytosol. Palmitoyl-CoA:retinol O-acyltransferase, encoded by WKY_RS11895 or WP_000086709.1 or WP_000584523.1.
- H2O + leukotriene C4(2-) ⇌ L-glutamate + Leukotriene D4 in the cytosol. (5-Glutamyl)-Peptide:Amino-Acid 5-Glutamyltransferase Arachidonic Acid Metabolism (EC 3.4.19.14), encoded by WP_000513798.1.

Genes: WKY_RS03960, WKY_RS11680, WP_000438747.1, WP_000531977.1, WP_000656017.1, WP_000786536.1, WKY_RS09210, WKY_RS12240, WKY_RS20105, WP_000815414.1, WKY_RS18300, WKY_RS18280, WKY_RS12590, WKY_RS22235, WKY_RS23980, WKY_RS03955, WKY_RS11685, WP_000982270.1, WKY_RS13685, WP_001680369.1, WKY_RS18295, WKY_RS11895, WP_000086709.1, WP_000584523.1, WP_000513798.1